A KEGG organism pathway
Organism: Roseobacter litoralis (Prokaryotes > Bacteria > Alphaproteobacteria > Roseobacter) (part 5 of 9)
Derived from the reference map by orthology, which does not show that the pathway is active here.

[Reaction sequence 70]
2) dUDP <=> dUTP. Reaction R02331 (ndk), as in step 8 of reaction sequence 64.
3) dUTP <=> dUMP. dUTP + H2O <=> dUMP + Diphosphate (R02100, EC 3.6.1.23). Catalysed by dUTP diphosphatase: dut (RLO149_c035790).
4) dUMP <=> dTMP. dUMP + 5,10-Methylenetetrahydrofolate <=> Dihydrofolate + dTMP (R02101, EC 2.1.1.45). Catalysed by thymidylate synthase: thyA (RLO149_c009700).
5) dTMP <=> dTDP. ATP + dTMP <=> ADP + dTDP (R02094, EC 2.7.4.9). Catalysed by dTMP kinase: tmk (RLO149_c026630).
6) dTDP <=> dTTP. ATP + dTDP <=> ADP + dTTP (R02093, EC 2.7.4.6). Catalysed by nucleoside-diphosphate kinase: ndk.

[Reaction sequence 71]
1) L-Tyrosine <=> 3-(4-Hydroxyphenyl)pyruvate. L-Tyrosine + 2-Oxoglutarate <=> 3-(4-Hydroxyphenyl)pyruvate + L-Glutamate (R00734, EC 2.6.1.1, 2.6.1.9). Catalysed by aspartate aminotransferase: aatA (RLO149_c005390); aspartate aminotransferase: tyrB (RLO149_c001460); histidinol-phosphate aminotransferase: hisC, RLO149_c029680.
2) 3-(4-Hydroxyphenyl)pyruvate <=> Homogentisate. 3-(4-Hydroxyphenyl)pyruvate + Oxygen <=> Homogentisate + CO2 (R02521, EC 1.13.11.27). Catalysed by 4-hydroxyphenylpyruvate dioxygenase: hpd (RLO149_c028900).
3) Homogentisate <=> 4-Maleylacetoacetate. Homogentisate + Oxygen <=> 4-Maleylacetoacetate (R02519, EC 1.13.11.5). Catalysed by homogentisate 1,2-dioxygenase: hmgA (RLO149_c008120).
4) 4-Maleylacetoacetate <=> 4-Fumarylacetoacetate (R03181, EC 5.2.1.2). Catalysed by maleylacetoacetate isomerase: maiA (RLO149_c008110).
5) 4-Fumarylacetoacetate <=> Acetoacetate + Fumarate. Acetoacetate + Fumarate <=> 4-Fumarylacetoacetate + H2O (R01364, EC 3.7.1.2). Catalysed by fumarylacetoacetase: fahA (RLO149_c008100).

[Reaction sequence 72 (genes listed for only part of it)]
1) L-Aspartate <=> Iminoaspartate. L-Aspartate + NAD+ <=> Iminoaspartate + NADH + H+ (R07410, EC 1.4.1.21). Catalysed by aspartate dehydrogenase: RLO149_c008210. Alternatively: L-Aspartate + NADP+ <=> Iminoaspartate + NADPH + H+ (R07407, EC 1.4.1.21). Catalysed by aspartate dehydrogenase: RLO149_c008210.
2) Iminoaspartate <=> Quinolinate. Reaction R04292. No gene is listed for this step.
3) Quinolinate <=> Nicotinate D-ribonucleotide. Nicotinate D-ribonucleotide + Diphosphate + CO2 <=> Quinolinate + 5-Phospho-alpha-D-ribose 1-diphosphate (R03348, EC 2.4.2.19). Catalysed by nicotinate-nucleotide pyrophosphorylase (carboxylating): nadC (RLO149_c031710).
4) Nicotinate D-ribonucleotide <=> Deamino-NAD+. ATP + Nicotinate D-ribonucleotide <=> Diphosphate + Deamino-NAD+ (R03005, EC 2.7.7.18). Catalysed by nicotinate-nucleotide adenylyltransferase: RLO149_c035400.
5) Deamino-NAD+ <=> NAD+. ATP + Deamino-NAD+ + Ammonia <=> AMP + Diphosphate + NAD+ (R00189, EC 6.3.1.5). Catalysed by NAD+ synthase: nadE (RLO149_c035650).

[Reaction sequence 73 (genes listed for only part of it)]
1) Chorismate <=> 4-Hydroxybenzoate. Reaction R01302. No gene is listed for this step.
2) 4-Hydroxybenzoate + all-trans-Polyprenyl diphosphate <=> 4-Hydroxy-3-polyprenylbenzoate. all-trans-Polyprenyl diphosphate + 4-Hydroxybenzoate <=> 4-Hydroxy-3-polyprenylbenzoate + Diphosphate (R05000, EC 2.5.1.39). Catalysed by 4-hydroxybenzoate polyprenyltransferase: RLO149_c003910.
3) 4-Hydroxy-3-polyprenylbenzoate <=> 2-Polyprenylphenol. Reaction R04985. No gene is listed for this step.
4) 2-Polyprenylphenol <=> 2-Polyprenyl-6-hydroxyphenol. Reaction R08768. No gene is listed for this step.
5) 2-Polyprenyl-6-hydroxyphenol <=> 2-Polyprenyl-6-methoxyphenol. 2-Polyprenyl-6-hydroxyphenol + S-Adenosyl-L-methionine <=> 2-Polyprenyl-6-methoxyphenol + S-Adenosyl-L-homocysteine (R08769, EC 2.1.1.222). Catalysed by 2-polyprenyl-6-hydroxyphenyl methylase / 3-demethylubiquinone-9 3-methyltransferase: ubiG (RLO149_c042050).
6) 2-Polyprenyl-6-methoxyphenol <=> 2-Methoxy-6-all-trans-polyprenyl-1,4-benzoquinol. 2-Polyprenyl-6-methoxyphenol + Oxygen <=> 2-Methoxy-6-all-trans-polyprenyl-1,4-benzoquinol + H2O (R12658, EC 1.14.13.-). Catalysed by 2-octaprenyl-6-methoxyphenol hydroxylase: RLO149_c010530, RLO149_c039260.
7) 2-Methoxy-6-all-trans-polyprenyl-1,4-benzoquinol <=> 5-Methoxy-2-methyl-3-(all-trans-polyprenyl)benzene-1,4-diol. S-Adenosyl-L-methionine + 2-Methoxy-6-all-trans-polyprenyl-1,4-benzoquinol <=> S-Adenosyl-L-homocysteine + 5-Methoxy-2-methyl-3-(all-trans-polyprenyl)benzene-1,4-diol (R09737, EC 2.1.1.201). Catalysed by demethylmenaquinone methyltransferase / 2-methoxy-6-polyprenyl-1,4-benzoquinol methylase: ubiE (RLO149_c044550).
8) 5-Methoxy-2-methyl-3-(all-trans-polyprenyl)benzene-1,4-diol <=> 3-Demethylubiquinol. Reaction R12067. No gene is listed for this step.
9) 3-Demethylubiquinol <=> Ubiquinol. S-Adenosyl-L-methionine + 3-Demethylubiquinol <=> S-Adenosyl-L-homocysteine + Ubiquinol (R12657, EC 2.1.1.64). Catalysed by 2-polyprenyl-6-hydroxyphenyl methylase / 3-demethylubiquinone-9 3-methyltransferase: ubiG.

[Reaction sequence 74 (genes listed for only part of it)]
1) D-Erythrose 4-phosphate <=> 4-Phospho-D-erythronate. Reaction R01825. No gene is listed for this step.
2) 4-Phospho-D-erythronate <=> 2-Oxo-3-hydroxy-4-phosphobutanoate. Reaction R04210. No gene is listed for this step.
3) 2-Oxo-3-hydroxy-4-phosphobutanoate <=> O-Phospho-4-hydroxy-L-threonine. O-Phospho-4-hydroxy-L-threonine + 2-Oxoglutarate <=> 2-Oxo-3-hydroxy-4-phosphobutanoate + L-Glutamate (R05085, EC 2.6.1.52). Catalysed by phosphoserine aminotransferase: serC.
4) O-Phospho-4-hydroxy-L-threonine <=> 2-Amino-3-oxo-4-phosphonooxybutyrate. O-Phospho-4-hydroxy-L-threonine + NAD+ <=> 2-Amino-3-oxo-4-phosphonooxybutyrate + NADH + H+ (R05681, EC 1.1.1.262). Catalysed by 4-hydroxythreonine-4-phosphate dehydrogenase: pdxA (RLO149_c023520).
5) 2-Amino-3-oxo-4-phosphonooxybutyrate <=> 3-Amino-2-oxopropyl phosphate. 2-Amino-3-oxo-4-phosphonooxybutyrate <=> 3-Amino-2-oxopropyl phosphate + CO2 (R07406, EC 1.1.1.262). Catalysed by 4-hydroxythreonine-4-phosphate dehydrogenase: pdxA.
6) 3-Amino-2-oxopropyl phosphate <=> Pyridoxine phosphate. 3-Amino-2-oxopropyl phosphate + 1-Deoxy-D-xylulose 5-phosphate <=> Pyridoxine phosphate + Orthophosphate + 2 H2O (R05838, EC 2.6.99.2). Catalysed by pyridoxine 5-phosphate synthase: RLO149_c032310, pdxJ (RLO149_c034240).
7) Pyridoxine phosphate <=> Pyridoxal phosphate. Pyridoxine phosphate + Oxygen <=> Hydrogen peroxide + Pyridoxal phosphate (R00278, EC 1.4.3.5). Catalysed by pyridoxamine 5'-phosphate oxidase: pdxH (RLO149_c024200).

[Reaction sequence 75]
1) Nitrate <=> Nitrite. Reaction R00798 (nasA), as in step 1 of reaction sequence 43.
2) Nitrite <=> Nitric oxide. Nitric oxide + H2O + Ferricytochrome c <=> Nitrite + Ferrocytochrome c + H+ (R00783, EC 1.7.2.1). Catalysed by nitrite reductase (NO-forming) / hydroxylamine reductase: nirS (RLO149_c031380). Alternatively: Nitric oxide + H2O + Oxidized azurin <=> Nitrite + Reduced azurin + H+ (R00785, EC 1.7.2.1). Catalysed by nitrite reductase (NO-forming) / hydroxylamine reductase: nirS.
3) Nitric oxide <=> Nitrous oxide. 2 Nitric oxide + 2 Ferrocytochrome c + 2 H+ <=> Nitrous oxide + 2 Ferricytochrome c + H2O (R00294, EC 1.7.2.5). Catalysed by nitric oxide reductase subunit C: norC (RLO149_c031410); nitric oxide reductase subunit B: norB (RLO149_c031420).
4) Nitrous oxide <=> Nitrogen. Nitrogen + 2 Ferricytochrome c + H2O <=> Nitrous oxide + 2 Ferrocytochrome c + 2 H+ (R02804, EC 1.7.2.4). Catalysed by nitrous-oxide reductase: nosZ (RLO149_c031550).

[Reaction sequence 76 (genes listed for only part of it)]
1) Xanthine <=> Urate. Reaction R02103 (xdhA, xdhB), as in step 7 of reaction sequence 16.
2) Urate <=> 5-Hydroxyisourate. Urate + NADH + H+ + Oxygen <=> 5-Hydroxyisourate + NAD+ + H2O (R09514, EC 1.14.13.113). Catalysed by FAD-dependent urate hydroxylase: RLO149_c043010.
3) 5-Hydroxyisourate <=> 5-Hydroxy-2-oxo-4-ureido-2,5-dihydro-1H-imidazole-5-carboxylate. 5-Hydroxyisourate + H2O <=> 5-Hydroxy-2-oxo-4-ureido-2,5-dihydro-1H-imidazole-5-carboxylate (R06601, EC 3.5.2.17). Catalysed by 5-hydroxyisourate hydrolase: uraH (RLO149_c003260), RLO149_c032990.
4) 5-Hydroxy-2-oxo-4-ureido-2,5-dihydro-1H-imidazole-5-carboxylate <=> (S)-Allantoin. 5-Hydroxy-2-oxo-4-ureido-2,5-dihydro-1H-imidazole-5-carboxylate <=> (S)-Allantoin + CO2 (R06604, EC 4.1.1.97). Catalysed by 2-oxo-4-hydroxy-4-carboxy-5-ureidoimidazoline decarboxylase: RLO149_c032940.
5) (S)-Allantoin <=> Allantoate. (S)-Allantoin + H2O <=> Allantoate (R02425, EC 3.5.2.5). Catalysed by allantoinase: uraD (RLO149_c003250), RLO149_c017220.
6) Allantoate <=> Urea. Reaction R02422. No gene is listed for this step.

[Reaction sequence 77 (genes listed for only part of it)]
1) Betaine <=> N,N-Dimethylglycine. Reaction R13016. No gene is listed for this step.
2) N,N-Dimethylglycine <=> Sarcosine. N,N-Dimethylglycine + Tetrahydrofolate + Electron-transferring flavoprotein <=> Sarcosine + 5,10-Methylenetetrahydrofolate + Reduced electron-transferring flavoprotein (R01565, EC 1.5.8.4). Catalysed by dimethylglycine dehydrogenase: dmgdh1 (RLO149_c023240), dmgdh2 (RLO149_c027920), dmgdh3 (RLO149_c034400), dmgdh4 (RLO149_c039110), dmgdh (RLO149_p940550).
3) Sarcosine <=> Glycine. Sarcosine + H2O + Oxygen <=> Glycine + Formaldehyde + Hydrogen peroxide (R00610, EC 1.5.3.1). Catalysed by sarcosine oxidase, subunit alpha: soxA3 (RLO149_c030110); sarcosine oxidase, subunit beta: soxB4 (RLO149_c030130); sarcosine oxidase, subunit delta: soxD3 (RLO149_c030120); sarcosine oxidase, subunit gamma: soxG4 (RLO149_c030100). Alternatively: Sarcosine + Tetrahydrofolate + Oxygen <=> Glycine + 5,10-Methylenetetrahydrofolate + Hydrogen peroxide (R12967, EC 1.5.3.24). Catalysed by sarcosine oxidase, subunit alpha: soxA3; sarcosine oxidase, subunit beta: soxB4; sarcosine oxidase, subunit delta: soxD3; sarcosine oxidase, subunit gamma: soxG4.
4) Glycine <=> L-Serine. Reaction R00945 (glyA1, glyA2), as in step 1 of reaction sequence 28.
5) L-Serine <=> Pyruvate. L-Serine <=> Pyruvate + Ammonia (R00220, EC 4.3.1.17, 4.3.1.19). Catalysed by L-serine dehydratase: sdaB (RLO149_c010130); threonine dehydratase: RLO149_c005020, RLO149_c032420, ilvA (RLO149_c041840).

[Reaction sequence 78 (genes listed for only part of it)]
1) L-Tryptophan <=> L-Formylkynurenine. Reaction R00678. No gene is listed for this step.
2) L-Formylkynurenine <=> L-Kynurenine. L-Formylkynurenine + H2O <=> Formate + L-Kynurenine (R01959, EC 3.5.1.9). Catalysed by arylformamidase: RLO149_c001390, RLO149_c040900.
3) L-Kynurenine <=> 3-Hydroxy-L-kynurenine. Reaction R01960. No gene is listed for this step.
4) 3-Hydroxy-L-kynurenine <=> 3-Hydroxyanthranilate. 3-Hydroxy-L-kynurenine + H2O <=> 3-Hydroxyanthranilate + L-Alanine (R02668, EC 3.7.1.3). Catalysed by kynureninase: kynU (RLO149_c008190).
5) 3-Hydroxyanthranilate <=> 2-Amino-3-carboxymuconate semialdehyde. Reaction R02665. No gene is listed for this step.
6) 2-Amino-3-carboxymuconate semialdehyde <=> Quinolinate. Quinolinate + H2O <=> 2-Amino-3-carboxymuconate semialdehyde (R04293). Non-enzymatic.
7) Quinolinate <=> Nicotinate D-ribonucleotide. Reaction R03348 (nadC), as in step 3 of reaction sequence 72.
8) Nicotinate D-ribonucleotide <=> Deamino-NAD+. Reaction R03005 (RLO149_c035400), as in step 4 of reaction sequence 72.
9) Deamino-NAD+ <=> NAD+. Reaction R00189 (nadE), as in step 5 of reaction sequence 72.

[Reaction sequence 79 (genes listed for only part of it)]
1) L-Valine <=> 3-Methyl-2-oxobutanoic acid. Reaction R01214 (RLO149_c001960, RLO149_c022960, RLO149_c030550, ilvE), as in step 5 of reaction sequence 4.
2) 3-Methyl-2-oxobutanoic acid <=> 2-Dehydropantoate. 5,10-Methylenetetrahydrofolate + 3-Methyl-2-oxobutanoic acid + H2O <=> Tetrahydrofolate + 2-Dehydropantoate (R01226, EC 2.1.2.11). Catalysed by 3-methyl-2-oxobutanoate hydroxymethyltransferase: panB (RLO149_p940320).
3) 2-Dehydropantoate <=> (R)-Pantoate. (R)-Pantoate + NADP+ <=> 2-Dehydropantoate + NADPH + H+ (R02472, EC 1.1.1.169). Catalysed by 2-dehydropantoate 2-reductase: RLO149_c013310.
4) New starting compound: L-Aspartate <=> beta-Alanine. Reaction R00489. No gene is listed for this step.
5) (R)-Pantoate + beta-Alanine <=> Pantothenate. ATP + (R)-Pantoate + beta-Alanine <=> AMP + Diphosphate + Pantothenate (R02473, EC 6.3.2.1). Catalysed by pantoate--beta-alanine ligase: panC (RLO149_p940330).

[Reaction sequence 80]
1) Chorismate <=> Prephenate (R01715, EC 5.4.99.5). Catalysed by chorismate mutase: RLO149_c034710.
2) Prephenate <=> Phenylpyruvate. Prephenate <=> Phenylpyruvate + H2O + CO2 (R01373, EC 4.2.1.51). Catalysed by prephenate dehydratase: RLO149_c035210.
3) Phenylpyruvate <=> L-Phenylalanine. L-Phenylalanine + 2-Oxoglutarate <=> Phenylpyruvate + L-Glutamate (R00694, EC 2.6.1.1, 2.6.1.9). Catalysed by aspartate aminotransferase: aatA; aspartate aminotransferase: tyrB; histidinol-phosphate aminotransferase: hisC, RLO149_c029680.

[Reaction sequence 81 (genes listed for only part of it)]
1) L-Glutamate <=> 4-Aminobutanoate. Reaction R00261. No gene is listed for this step.
2) 4-Aminobutanoate <=> Succinate semialdehyde. 4-Aminobutanoate + Pyruvate <=> Succinate semialdehyde + L-Alanine (R10178, EC 2.6.1.96). Catalysed by 4-aminobutyrate---pyruvate transaminase: RLO149_c021610.
3) Succinate semialdehyde <=> Succinate. Succinate semialdehyde + NAD+ + H2O <=> Succinate + NADH + H+ (R00713, EC 1.2.1.16). Catalysed by succinate-semialdehyde dehydrogenase / glutarate-semialdehyde dehydrogenase: gabD2, gabD1. Alternatively: Succinate semialdehyde + NADP+ + H2O <=> Succinate + NADPH + H+ (R00714, EC 1.2.1.16, 1.2.1.79). Catalysed by succinate-semialdehyde dehydrogenase / glutarate-semialdehyde dehydrogenase: gabD2, gabD1.

[Reaction sequence 82 (genes listed for only part of it)]
1) L-Methionine <=> S-Adenosyl-L-methionine. Orthophosphate + Diphosphate + S-Adenosyl-L-methionine <=> ATP + L-Methionine + H2O (R00177, EC 2.5.1.6). Catalysed by S-adenosylmethionine synthetase: metK (RLO149_c005160).
2) S-Adenosyl-L-methionine <=> S-Adenosyl-L-homocysteine. S-Adenosyl-L-methionine + DNA cytosine <=> S-Adenosyl-L-homocysteine + 5-Methylcytosine in DNA (R04858, EC 2.1.1.37). Catalysed by DNA (cytosine-5)-methyltransferase 1: RLO149_c028190.
3) S-Adenosyl-L-homocysteine <=> L-Homocysteine. S-Adenosyl-L-homocysteine + H2O <=> Adenosine + L-Homocysteine (R00192, EC 3.13.2.1). Catalysed by adenosylhomocysteinase: ahcY (RLO149_c041390).
4) L-Serine + L-Homocysteine <=> L-Cystathionine. Reaction R01290. No gene is listed for this step.

[Reaction sequence 83 (genes listed for only part of it)]
1) D-Ribulose 5-phosphate <=> D-Arabinose 5-phosphate. D-Arabinose 5-phosphate <=> D-Ribulose 5-phosphate (R01530, EC 5.3.1.13). Catalysed by arabinose-5-phosphate isomerase: kdsD (RLO149_c042290).
2) D-Arabinose 5-phosphate <=> 3-Deoxy-D-manno-octulosonate 8-phosphate. 3-Deoxy-D-manno-octulosonate 8-phosphate + Orthophosphate <=> Phosphoenolpyruvate + D-Arabinose 5-phosphate + H2O (R03254, EC 2.5.1.55). Catalysed by 2-dehydro-3-deoxyphosphooctonate aldolase (KDO 8-P synthase): kdsA (RLO149_c030480).
3) 3-Deoxy-D-manno-octulosonate 8-phosphate <=> 3-Deoxy-D-manno-octulosonate. Reaction R03350. No gene is listed for this step.
4) 3-Deoxy-D-manno-octulosonate <=> CMP-3-deoxy-D-manno-octulosonate. CTP + 3-Deoxy-D-manno-octulosonate <=> Diphosphate + CMP-3-deoxy-D-manno-octulosonate (R03351, EC 2.7.7.38). Catalysed by 3-deoxy-manno-octulosonate cytidylyltransferase (CMP-KDO synthetase): kdsB (RLO149_c042220).

[Reaction sequence 84 (genes listed for only part of it)]
1) Pyruvate <=> (R)-2-Methylmalate. Reaction R07399. No gene is listed for this step.
2) (R)-2-Methylmalate <=> 2-Methylmaleate. (R)-2-Methylmalate <=> 2-Methylmaleate + H2O (R03896, EC 4.2.1.35). Catalysed by 3-isopropylmalate/(R)-2-methylmalate dehydratase large subunit: leuC; 3-isopropylmalate/(R)-2-methylmalate dehydratase small subunit: leuD.
3) 2-Methylmaleate <=> D-erythro-3-Methylmalate. 2-Methylmaleate + H2O <=> D-erythro-3-Methylmalate (R03898, EC 4.2.1.35). Catalysed by 3-isopropylmalate/(R)-2-methylmalate dehydratase large subunit: leuC; 3-isopropylmalate/(R)-2-methylmalate dehydratase small subunit: leuD.
4) D-erythro-3-Methylmalate <=> 2-Oxobutanoate. 2-Oxobutanoate + CO2 + NADH + H+ <=> D-erythro-3-Methylmalate + NAD+ (R00994, EC 1.1.1.85). Catalysed by 3-isopropylmalate dehydrogenase: leuB1, leuB2.

[Reaction sequence 85 (genes listed for only part of it)]
1) S,S-Dimethyl-beta-propiothetin <=> 3-(Methylthio)propanoate. S,S-Dimethyl-beta-propiothetin + Tetrahydrofolate <=> 3-(Methylthio)propanoate + 5-Methyltetrahydrofolate (R10333, EC 2.1.1.269). Catalysed by dimethylsulfoniopropionate demethylase: RLO149_c022350.
2) 3-(Methylthio)propanoate <=> 3-(Methylthio)propanoyl-CoA. ATP + 3-(Methylthio)propanoate + CoA <=> AMP + Diphosphate + 3-(Methylthio)propanoyl-CoA (R10820, EC 6.2.1.44). Catalysed by 3-(methylthio)propionyl---CoA ligase: fadK1 (RLO149_c004620).
3) 3-(Methylthio)propanoyl-CoA <=> 3-(Methylthio)acryloyl-CoA. 3-(Methylthio)propanoyl-CoA + Acceptor <=> 3-(Methylthio)acryloyl-CoA + Reduced acceptor (R11130, EC 1.3.99.41). Catalysed by 3-(methylsulfanyl)propanoyl-CoA dehydrogenase: RLO149_c004690, RLO149_c027750.
4) 3-(Methylthio)acryloyl-CoA <=> Methanethiol + Acetaldehyde. Reaction R10936. No gene is listed for this step.

[Reaction sequence 86 (genes listed for only part of it)]
1) 1,6-Anhydro-N-acetyl-beta-muramate <=> N-Acetylmuramic acid 6-phosphate. ATP + 1,6-Anhydro-N-acetyl-beta-muramate + H2O <=> ADP + N-Acetylmuramic acid 6-phosphate (R12755, EC 2.7.1.170). Catalysed by anhydro-N-acetylmuramic acid kinase: anmK (RLO149_c023740).
2) N-Acetylmuramic acid 6-phosphate <=> N-Acetylmuramate. Reaction R11785. No gene is listed for this step.
3) N-Acetylmuramate <=> N-Acetylmuramic acid alpha-1-phosphate. N-Acetylmuramate + ATP <=> N-Acetylmuramic acid alpha-1-phosphate + ADP (R11024, EC 2.7.1.221). Catalysed by N-acetylmuramate 1-kinase: RLO149_c041480.
4) N-Acetylmuramic acid alpha-1-phosphate <=> UDP-N-acetylmuramate. N-Acetylmuramic acid alpha-1-phosphate + UTP <=> UDP-N-acetylmuramate + Diphosphate (R11025, EC 2.7.7.99). Catalysed by N-acetyl-alpha-D-muramate 1-phosphate uridylyltransferase: RLO149_c041490.

[Reaction sequence 87 (genes listed for only part of it)]
1) Putrescine <=> N-Acetylputrescine. Reaction R01156. No gene is listed for this step.
2) N-Acetylputrescine <=> N4-Acetylaminobutanal. N-Acetylputrescine + H2O + Oxygen <=> N4-Acetylaminobutanal + Ammonia + Hydrogen peroxide (R04025, EC 1.4.3.4). Catalysed by monoamine oxidase: RLO149_c016630, RLO149_c040730.
3) N4-Acetylaminobutanal <=> 4-Acetamidobutanoate. N4-Acetylaminobutanal + NAD+ + H2O <=> 4-Acetamidobutanoate + NADH + H+ (R05050, EC 1.2.1.3). Catalysed by aldehyde dehydrogenase (NAD+): RLO149_c038790, RLO149_c039070.
4) 4-Acetamidobutanoate <=> 4-Aminobutanoate. Reaction R01987. No gene is listed for this step.

[Reaction sequence 88 (genes listed for only part of it)]
1) D-Galactose <=> alpha-D-Galactose (R10619, EC 5.1.3.3). Catalysed by aldose 1-epimerase: galM (RLO149_c023380).
2) alpha-D-Galactose <=> alpha-D-Galactose 1-phosphate. Reaction R01092. No gene is listed for this step.
3) alpha-D-Galactose 1-phosphate + UDP-glucose <=> UDP-alpha-D-galactose + D-Glucose 1-phosphate. Reaction R00955. No gene is listed for this step.
4) UDP-alpha-D-galactose <=> UDP-glucose. UDP-glucose <=> UDP-alpha-D-galactose (R00291, EC 5.1.3.2). Catalysed by UDP-glucose 4-epimerase: galE (RLO149_c038000), galE (RLO149_p630190).

[Reaction sequence 89 (genes listed for only part of it)]
1) Phosphatidate <=> CDP-diacylglycerol. CTP + Phosphatidate <=> Diphosphate + CDP-diacylglycerol (R01799, EC 2.7.7.41). Catalysed by phosphatidate cytidylyltransferase: RLO149_c019680.
2) CDP-diacylglycerol <=> Phosphatidylserine. CDP-diacylglycerol + L-Serine <=> CMP + Phosphatidylserine (R01800, EC 2.7.8.8). Catalysed by CDP-diacylglycerol---serine O-phosphatidyltransferase: RLO149_c008650.
3) Phosphatidylserine <=> Phosphatidylethanolamine. Reaction R02055. No gene is listed for this step.

[Reaction sequence 90]
1) Starch <=> D-Glucose 1-phosphate. Starch + Orthophosphate <=> Amylose + D-Glucose 1-phosphate (R02111, EC 2.4.1.1). Catalysed by glycogen phosphorylase: glgP (RLO149_c015640); 4-alpha-glucanotransferase: malQ (RLO149_c015690).
2) D-Glucose 1-phosphate <=> D-Glucose 6-phosphate (R08639, EC 5.4.2.2). Catalysed by phosphoglucomutase: pgm.

[Reaction sequence 91 (genes listed for only part of it)]
1) Ectoine <=> N(alpha)-Acetyl-L-2,4-diaminobutyrate. Ectoine + H2O <=> N(alpha)-Acetyl-L-2,4-diaminobutyrate (R09800, EC 3.5.4.44). Catalysed by ectoine hydrolase: eutD (RLO149_c026710).
2) N(alpha)-Acetyl-L-2,4-diaminobutyrate <=> L-2,4-Diaminobutanoate. N(alpha)-Acetyl-L-2,4-diaminobutyrate + H2O <=> L-2,4-Diaminobutanoate + Acetate (R09801, EC 3.5.1.125). Catalysed by N2-acetyl-L-2,4-diaminobutanoate deacetylase: RLO149_c026720.
3) L-2,4-Diaminobutanoate <=> L-Aspartate 4-semialdehyde. Reaction R06977. No gene is listed for this step.
4) L-Aspartate 4-semialdehyde <=> L-Aspartate. Reaction R09805. No gene is listed for this step.

[Further reactions]
  Delta7-Avenasterol <=> 5-Dehydroavenasterol. Delta7-Avenasterol + 2 Ferrocytochrome b5 + Oxygen + 2 H+ <=> 5-Dehydroavenasterol + 2 Ferricytochrome b5 + 2 H2O (R07486, EC 1.14.19.20). Catalysed by Delta7-sterol 5-desaturase: RLO149_c000730.
  Episterol <=> 5-Dehydroepisterol. Episterol + 2 Ferrocytochrome b5 + Oxygen + 2 H+ <=> 5-Dehydroepisterol + 2 Ferricytochrome b5 + 2 H2O (R07491, EC 1.14.19.20). Catalysed by Delta7-sterol 5-desaturase: RLO149_c000730.
  Lathosterol <=> 7-Dehydrocholesterol. Lathosterol + 2 Ferrocytochrome b5 + Oxygen + 2 H+ <=> 7-Dehydrocholesterol + 2 Ferricytochrome b5 + 2 H2O (R07215, EC 1.14.19.20). Catalysed by Delta7-sterol 5-desaturase: RLO149_c000730.
  Pyruvate <=> Oxaloacetate. ATP + Pyruvate + HCO3- <=> ADP + Orthophosphate + Oxaloacetate (R00344, EC 6.4.1.1). Catalysed by pyruvate carboxylase: pyc (RLO149_c025870).
  2-Oxoglutarate <=> L-Glutamate. L-Glutamate + NADP+ + H2O <=> 2-Oxoglutarate + Ammonia + NADPH + H+ (R00248, EC 1.4.1.13, 1.4.1.3, 1.4.1.4). Catalysed by glutamate dehydrogenase (NAD(P)+): gluD (RLO149_c029320); glutamate dehydrogenase (NADP+): gdhA (RLO149_c001150); glutamate synthase (NADPH) large chain: gltB (RLO149_c039490); glutamate synthase (NADPH) small chain: gltD (RLO149_c039520).
  5-Methylthio-D-ribose <=> S-Methyl-5-thio-D-ribose 1-phosphate. ATP + 5-Methylthio-D-ribose <=> ADP + S-Methyl-5-thio-D-ribose 1-phosphate (R04143, EC 2.7.1.100). Catalysed by 5-methylthioribose kinase: mtnK (RLO149_c020850).
  5'-Methylthioadenosine <=> S-Methyl-5-thio-D-ribose 1-phosphate. 5'-Methylthioadenosine + Orthophosphate <=> Adenine + S-Methyl-5-thio-D-ribose 1-phosphate (R01402, EC 2.4.2.28). Catalysed by 5'-methylthioadenosine phosphorylase: RLO149_c012860; purine-nucleoside/S-methyl-5'-thioadenosine phosphorylase / adenosine deaminase: RLO149_c027050.
  S-Methyl-5-thio-D-ribose 1-phosphate <=> S-Methyl-5-thio-D-ribulose 1-phosphate (R04420, EC 5.3.1.23). Catalysed by methylthioribose-1-phosphate isomerase: mtnA (RLO149_c020840).
  Phosphoenolpyruvate <=> Pyruvate. ATP + Pyruvate <=> ADP + Phosphoenolpyruvate (R00200, EC 2.7.1.40). Catalysed by pyruvate kinase: pykF (RLO149_c002130).
  N6-(L-1,3-Dicarboxypropyl)-L-lysine <=> L-Lysine. N6-(L-1,3-Dicarboxypropyl)-L-lysine + NAD+ + H2O <=> L-Lysine + 2-Oxoglutarate + NADH + H+ (R00715, EC 1.5.1.7). Catalysed by saccharopine dehydrogenase (NAD+, L-lysine forming): RLO149_c038450.
  2-Phosphoglycolate <=> Glycolate. 2-Phosphoglycolate + H2O <=> Glycolate + Orthophosphate (R01334, EC 3.1.3.18). Catalysed by phosphoglycolate phosphatase: RLO149_c020260, RLO149_c025200, RLO149_c026730, RLO149_c033390.
  Glycolate + Oxygen <=> Glyoxylate + Hydrogen peroxide (R00475, EC 1.1.3.15). Catalysed by glycolate dehydrogenase FAD-linked subunit: glcD (RLO149_c000870); glycolate dehydrogenase FAD-binding subunit: glcE (RLO149_c000880); glycolate dehydrogenase iron-sulfur subunit: glcF (RLO149_c000890).
  Glyoxylate + L-Glutamate <=> 2-Oxoglutarate + Glycine. Glycine + 2-Oxoglutarate <=> Glyoxylate + L-Glutamate (R00372, EC 2.6.1.44). Catalysed by alanine-glyoxylate transaminase / serine-glyoxylate transaminase / serine-pyruvate transaminase: sgaA, RLO149_c029700.
  Glyoxylate <=> Glycine. L-Alanine + Glyoxylate <=> Pyruvate + Glycine (R00369, EC 2.6.1.44). Catalysed by alanine-glyoxylate transaminase / serine-glyoxylate transaminase / serine-pyruvate transaminase: sgaA, RLO149_c029700.
  Hydroxypyruvate <=> D-Glycerate. D-Glycerate + NADP+ <=> Hydroxypyruvate + NADPH + H+ (R01392, EC 1.1.1.79, 1.1.1.81). Catalysed by glyoxylate/hydroxypyruvate reductase: RLO149_c035760.
  D-Ribulose 1-phosphate <=> Glycerone phosphate. D-Ribulose 1-phosphate <=> Glycerone phosphate + Glycolaldehyde (R12696, EC 4.1.2.17). Catalysed by L-fuculose-phosphate aldolase: fucA (RLO149_c008340).
  1-Deoxy-D-xylulose 5-phosphate + Iminoglycine + Thiocarboxy-[sulfur-carrier protein] <=> 2-[(2R,5Z)-2-Carboxy-4-methylthiazol-5(2H)-ylidene]ethyl phosphate. 1-Deoxy-D-xylulose 5-phosphate + Iminoglycine + Thiocarboxy-[sulfur-carrier protein] <=> 2-[(2R,5Z)-2-Carboxy-4-methylthiazol-5(2H)-ylidene]ethyl phosphate + Sulfur-carrier protein + 2 H2O (R10247, EC 2.8.1.10). Catalysed by thiazole synthase: thiG (RLO149_c039670).
  4-Amino-5-hydroxymethyl-2-methylpyrimidine diphosphate + 2-(2-Carboxy-4-methylthiazol-5-yl)ethyl phosphate <=> Thiamin monophosphate. 4-Amino-5-hydroxymethyl-2-methylpyrimidine diphosphate + 2-(2-Carboxy-4-methylthiazol-5-yl)ethyl phosphate <=> Thiamin monophosphate + Diphosphate + CO2 (R10712, EC 2.5.1.3). Catalysed by thiamine-phosphate pyrophosphorylase: thiE1, RLO149_c018210, thiE2.
  Demethylmenaquinol <=> Menaquinol. Demethylmenaquinol + S-Adenosyl-L-methionine <=> Menaquinol + S-Adenosyl-L-homocysteine (R09736, EC 2.1.1.163). Catalysed by demethylmenaquinone methyltransferase / 2-methoxy-6-polyprenyl-1,4-benzoquinol methylase: ubiE.
  Xylitol <=> D-Xylulose. Xylitol + NAD+ <=> D-Xylulose + NADH + H+ (R01896, EC 1.1.1.9). Catalysed by D-xylulose reductase: RLO149_c008420.
  D-Xylulose <=> D-Xylulose 5-phosphate. ATP + D-Xylulose <=> ADP + D-Xylulose 5-phosphate (R01639, EC 2.7.1.17). Catalysed by xylulokinase: RLO149_c006830, xylB (RLO149_c007310).
  trans-Cinnamate <=> cis-3-(3-Carboxyethenyl)-3,5-cyclohexadiene-1,2-diol. trans-Cinnamate + Oxygen + NADH + H+ <=> cis-3-(3-Carboxyethenyl)-3,5-cyclohexadiene-1,2-diol + NAD+ (R06783, EC 1.14.12.19). Catalysed by 3-phenylpropionate/trans-cinnamate dioxygenase ferredoxin reductase component: RLO149_c001600.
  trans-3-Hydroxycinnamate <=> trans-2,3-Dihydroxycinnamate. trans-3-Hydroxycinnamate + Oxygen + NADH + H+ <=> trans-2,3-Dihydroxycinnamate + H2O + NAD+ (R06787, EC 1.14.13.127). Catalysed by 3-(3-hydroxy-phenyl)propionate hydroxylase: RLO149_c034870.
  2-(1,2-Epoxy-1,2-dihydrophenyl)acetyl-CoA <=> 2-Oxepin-2(3H)-ylideneacetyl-CoA (R09837, EC 5.3.3.18). Catalysed by 2-(1,2-epoxy-1,2-dihydrophenyl)acetyl-CoA isomerase: RLO149_c024410.
  3-Oxo-5,6-dehydrosuberyl-CoA <=> 5-Carboxy-2-pentenoyl-CoA. 3-Oxo-5,6-dehydrosuberyl-CoA + CoA <=> 5-Carboxy-2-pentenoyl-CoA + Acetyl-CoA (R09839, EC 2.3.1.223). Catalysed by 2-(1,2-epoxy-1,2-dihydrophenyl)acetyl-CoA isomerase: RLO149_c024410.
  5-Carboxy-2-pentenoyl-CoA <=> (3S)-3-Hydroxyadipyl-CoA. 5-Carboxy-2-pentenoyl-CoA + H2O <=> (3S)-3-Hydroxyadipyl-CoA (R06942, EC 4.2.1.17). Catalysed by 3-hydroxyacyl-CoA dehydrogenase / enoyl-CoA hydratase / 3-hydroxybutyryl-CoA epimerase: fadJ.
  (3S)-3-Hydroxyadipyl-CoA <=> 3-Oxoadipyl-CoA. (3S)-3-Hydroxyadipyl-CoA + NAD+ <=> 3-Oxoadipyl-CoA + NADH + H+ (R06941, EC 1.1.1.157, 1.1.1.35). Catalysed by 3-hydroxybutyryl-CoA dehydrogenase: hbd (RLO149_c034010); 3-hydroxyacyl-CoA dehydrogenase / enoyl-CoA hydratase / 3-hydroxybutyryl-CoA epimerase: fadJ.
  Coproporphyrin III <=> Fe-coproporphyrin III. Fe-coproporphyrin III + 2 H+ <=> Coproporphyrin III + Fe2+ (R11329, EC 4.99.1.9). Catalysed by protoporphyrin/coproporphyrin ferrochelatase: hemH.
  Glycine <=> Iminoglycine. Glycine + Oxygen <=> Iminoglycine + Hydrogen peroxide (R07463, EC 1.4.3.19). Catalysed by glycine oxidase: RLO149_c001780, thiO (RLO149_c039690).
  (Z)-But-2-ene-1,2,3-tricarboxylate <=> (2S,3R)-3-Hydroxybutane-1,2,3-tricarboxylate. (2S,3R)-3-Hydroxybutane-1,2,3-tricarboxylate <=> (Z)-But-2-ene-1,2,3-tricarboxylate + H2O (R04425, EC 4.2.1.99). Catalysed by aconitate hydratase A / 2-methylisocitrate dehydratase: acnA.
  L-Galactose <=> L-Galactono-1,4-lactone. L-Galactose + NAD+ <=> L-Galactono-1,4-lactone + NADH + H+ (R07675, EC 1.1.1.122). Catalysed by D-threo-aldose 1-dehydrogenase: RLO149_c006820, pld (RLO149_c041000).
  Oxaloacetate <=> L-Aspartate. L-Aspartate + 2-Oxoglutarate <=> Oxaloacetate + L-Glutamate (R00355, EC 2.6.1.1). Catalysed by aspartate aminotransferase: aatA; aspartate aminotransferase: tyrB.
  Glycine <=> 5-Aminolevulinate. Succinyl-CoA + Glycine <=> 5-Aminolevulinate + CoA + CO2 (R00830, EC 2.3.1.37). Catalysed by 5-aminolevulinate synthase: hemA3 (RLO149_c006660), hemA1 (RLO149_c016130), hemA2 (RLO149_c031270), hemA (RLO149_p940830).
  Sirohydrochlorin <=> Siroheme. Siroheme + 2 H+ <=> Fe2+ + Sirohydrochlorin (R02864, EC 4.99.1.4). Catalysed by uroporphyrin-III C-methyltransferase / precorrin-2 dehydrogenase / sirohydrochlorin ferrochelatase: cysG1, cysG2.
  N-Acetyl-L-citrulline <=> L-Citrulline. N-Acetyl-L-citrulline + H2O <=> Acetate + L-Citrulline (R09107, EC 3.5.1.16). Catalysed by acetylornithine deacetylase: argE1, argE2.
  Anthraniloyl-CoA <=> 2-Methylquinolin-4-ol. Anthraniloyl-CoA + 2 Malonyl-CoA <=> 2-Methylquinolin-4-ol + 3 CO2 + 3 CoA (R12049, EC 2.3.1.-). Catalysed by acyl carrier protein: acpP (RLO149_c013950), RLO149_c019390.
  Indoleglycerol phosphate <=> Indole. Indoleglycerol phosphate <=> Indole + D-Glyceraldehyde 3-phosphate (R02340, EC 4.2.1.20). Catalysed by tryptophan synthase alpha chain: trpA; tryptophan synthase beta chain: trpB.

The pathway described above: Metabolic pathways - Roseobacter litoralis
KEGG pathway rli01100
